Lysine biosynthesis in Clostridium lentocellum DSM 5427
Subsystem of EMBL GEMs Clostridium lentocellum DSM 5427, a genome-scale metabolic model of Clostridium lentocellum DSM 5427. It holds 3 reactions and 2 genes.
The model file names no subsystems; reactions are grouped by the subsystem or pathway that their identifiers have in BiGG, VMH, KEGG or MetaCyc, so a group may be only a fragment of its pathway.

- Acetyl-CoA + H2O + 2,3,4,5-Tetrahydrodipicolinate → CoA + N-Acetyl-L-2-amino-6-oxopimelate in the cytosol. L-2,3,4,5-tetrahydrodipicolinate N2-acetyltransferase (EC 2.3.1.89), encoded by WP_013658768.1.
- L-Glutamate + N-Acetyl-L-2-amino-6-oxopimelate ⇌ 2-Oxoglutarate + N6-Acetyl-LL-2,6-diaminoheptanedioate in the cytosol. E N-acetyl-L,L-diaminopimelate aminotransferase (EC 2.6.1.-), encoded by WP_013656418.1.
- H2O + N6-Acetyl-LL-2,6-diaminoheptanedioate ⇌ LL-2,6-Diaminoheptanedioate + Acetate in the cytosol. N-acetyl-L,L-diaminopimelate deacetylase (EC 3.5.1.47), no gene assigned.